Heavy Metal Tolerance in an organism or community that the file does not name
Subsystem of SRR9220164.asm1 (Gibbons-Lab/2021_microbiome_course_data), a genome-scale metabolic model of an organism or community that the file does not name. It holds 6 reactions and 3 genes.
The model file names no subsystems; reactions are grouped by the subsystem or pathway that their identifiers have in BiGG, VMH, KEGG or MetaCyc, so a group may be only a fragment of its pathway.

reaction | equation | compartment | EC | gene rule | PMID
ASO3t2pp: Arsenite transporter via proton antiport  periplasm | Arsenite [cytosol] + H+ [periplasm] => Arsenite [periplasm] + H+ [cytosol] | several | - | k141_111_178 | -
CD2t5: Cadmium  Cd2  transport out via proton antiport  cytosolexternal | Cadmium [cytosol] + H+ [periplasm] => Cadmium [extracellular space] + H+ [cytosol] | several | - | k141_170_7 | -
CD2t6: Cadmium  Cd2  transport out via proton antiport  periplasmexternal | Cadmium [periplasm] + H+ [periplasm] => Cadmium [extracellular space] + H+ [cytosol] | several | - | k141_170_7 | -
CU2t4pp: Copper  Cu2  transport out via proton antiport  periplasm | Copper [cytosol] + H+ [periplasm] + Potassium [periplasm] => Copper [periplasm] + H+ [cytosol] + Potassium [cytosol] | several | - | k141_94_3 | -
ZN2t5: Zinc  Zn2  transport out via proton antiport  cytosolexternal | H+ [periplasm] + Zinc [cytosol] => H+ [cytosol] + Zinc [extracellular space] | several | - | k141_170_7 | -
ZN2t6: Zinc  Zn2  transport out via proton antiport  periplasmexternal | H+ [periplasm] + Zinc [periplasm] => H+ [cytosol] + Zinc [extracellular space] | several | - | k141_170_7 | -

Genes: k141_111_178, k141_170_7, k141_94_3